hydrogen to fumarate electron transfer in an organism or community that the file does not name
Subsystem of output (mishakula-group/BioEMMA_article), a genome-scale metabolic model of an organism or community that the file does not name. It holds 6 reactions and 6 genes.

1. fumarate reductase (rxn08527_c0), EC 1.3.5.1
   Fumarate + Menaquinol 8 -> Succinate + Menaquinone 8  (cytosol)
   Genes: GJPNBCKF_01846 and GJPNBCKF_01847 and (GJPNBCKF_01849 or GJPNBCKF_03647 or GJPNBCKF_03648)

2. fumarate reductase complex (i.e. FRD, involved in anaerobic respiration, repressed in aerobic respiration) (rxn09272_c0), EC 1.3.5.1
   Succinate + Ubiquinone-8 -> Fumarate + Ubiquinol-8  (cytosol)
   Genes: (GJPNBCKF_01293 or GJPNBCKF_01849 or GJPNBCKF_03647 or GJPNBCKF_03648) and GJPNBCKF_01846 and GJPNBCKF_01847

3. fumarate reductase (rxn08528_c0), EC 1.3.5.1
   Fumarate + 2-Demethylmenaquinol 8 -> Succinate + 2-Demethylmenaquinone 8  (cytosol)
   Genes: GJPNBCKF_01846 and GJPNBCKF_01847 and (GJPNBCKF_01849 or GJPNBCKF_03647 or GJPNBCKF_03648)

4. Succinic dehydrogenase (rxn09417_c0), EC 1.3.5.1
   Succinate + Ubiquinone-6 -> Fumarate + Ubiquinol-6  (cytosol)
   Genes: (GJPNBCKF_01293 or GJPNBCKF_01849 or GJPNBCKF_03647 or GJPNBCKF_03648) and GJPNBCKF_01846 and GJPNBCKF_01847

5. succinate dehydrogenase (menaquinol 7:0 proton) (rxn13706_c0), EC 1.3.5.1
   Fumarate [cytosol] + mql7 [extracellular space] <-> Succinate [cytosol] + Menaquinone 7 [extracellular space]
   Genes: GJPNBCKF_01846 and GJPNBCKF_01847 and (GJPNBCKF_01849 or GJPNBCKF_03647 or GJPNBCKF_03648)

6. succinate dehydrogenase (methylmenaquinol 7: 0proton) (rxn13707_c0), EC 1.3.5.1
   Fumarate [cytosol] + methymenaquinol 7 [extracellular space] -> Succinate [cytosol] + methylmenaquinone 7 [extracellular space]
   Genes: GJPNBCKF_01846 and GJPNBCKF_01847 and (GJPNBCKF_01849 or GJPNBCKF_03647 or GJPNBCKF_03648)

Genes: GJPNBCKF_01846, GJPNBCKF_01847, GJPNBCKF_01849, GJPNBCKF_03647, GJPNBCKF_03648, GJPNBCKF_01293